1384484.3 (emmamglass/ProbioticsAndWomensHealth): D-Alanine metabolism
Organism: Adlercreutzia equolifaciens DSM 19450
3 reactions and 6 genes.
The model file names no subsystems; reactions are grouped by the subsystem or pathway that their identifiers have in BiGG, VMH, KEGG or MetaCyc, so a group may be only a fragment of its pathway.
The model names genes by KEGG entries, such as aeq:AEQU_1547. These are probably homologs, not this organism's own genes.

- L-Alanine ⇌ D-Alanine in the cytosol. ALAR (EC 5.1.1.1), encoded by aeq:AEQU_1547.
- D-Alanine + (Ribitol phosphate)n + ATP ⇌ O-D-Alanyl-poly(ribitol phosphate) + PPi + AMP + H+ in the cytosol. D-Alanine:poly(ribitol phosphate) ligase (AMP-forming) (EC 6.1.1.13), encoded by paeh:H70357_19055 or aeq:AEQU_0683 or aeq:AEQU_0685.
- ATP + 2 D-Alanine → ADP + Phosphate + H+ + Ala-Ala in the cytosol. ALAALAr (EC 6.3.2.4), encoded by aeq:AEQU_0010 or aeq:AEQU_1987.

Genes: paeh:H70357_19055, aeq:AEQU_0683, aeq:AEQU_0685, aeq:AEQU_1547, aeq:AEQU_0010, aeq:AEQU_1987